tRNA charging in an organism or community that the file does not name
Subsystem of Cecum.out.p_ctg.gfa.seq.fa.len.linear.fa.bin.762 (ParkinsonLab/ChickenGIT_modeling), a genome-scale metabolic model of an organism or community that the file does not name. It holds 20 reactions and 22 genes.

1. L-Tyrosine:tRNA(Tyr) ligase (AMP-forming) (rxn06280_c0), EC 6.1.1.1
   ATP + L-Tyrosine + tRNA(Tyr) <-> PPi + H+ + AMP + L-Tyrosyl-tRNA(Tyr)  (cytosol)
   Genes: sequence_2_1031948_1030740

2. L-Alanine:tRNA(Ala) ligase (AMP-forming) (rxn06300_c0), EC 6.1.1.7
   ATP + L-Alanine + tRNA(Ala) <-> PPi + H+ + AMP + L-Alanyl-tRNA  (cytosol)
   Genes: sequence_2_452916_454661

3. L-Arginine:tRNA(Arg) ligase (AMP-forming) (rxn06432_c0), EC 6.1.1.19
   ATP + L-Arginine + tRNA(Arg) <-> PPi + H+ + AMP + L-Arginyl-tRNA  (cytosol)
   Genes: sequence_2_763615_765306

4. L-Asparagine:tRNA(Asn) ligase (AMP-forming) (rxn06434_c0), EC 6.1.1.22
   ATP + L-Asparagine + tRNA(Asn) <-> PPi + H+ + AMP + Asn-tRNA(Asn)  (cytosol)
   Genes: sequence_1_318907_320295

5. L-Cysteine:tRNA(Cys) ligase (AMP-forming) (rxn06435_c0), EC 6.1.1.16
   ATP + L-Cysteine + tRNA(Cys) <-> PPi + H+ + AMP + L-Cysteinyl-tRNA(Cys)  (cytosol)
   Genes: sequence_1_772542_773939

6. L-Glutamine:tRNA(Gln) ligase (AMP-forming) (rxn06437_c0), EC 6.1.1.18
   ATP + L-Glutamine + tRNA(Gln) <-> PPi + H+ + AMP + Gln-tRNA(Gln)  (cytosol)

7. Glycine:tRNA(Gly) ligase (AMP-forming) (rxn06438_c0), EC 6.1.1.14
   ATP + Glycine + tRNA(Gly) -> PPi + H+ + AMP + Glycyl-tRNA(Gly)  (cytosol)
   Genes: sequence_2_463779_465152

8. L-Histidine:tRNA(His) ligase (AMP-forming) (rxn06439_c0), EC 6.1.1.21
   ATP + L-Histidine + tRNA(His) <-> PPi + H+ + AMP + L-Histidyl-tRNA(His)  (cytosol)
   Genes: sequence_2_795546_796781

9. L-Isoleucine:tRNA(Ile) ligase (AMP-forming) (rxn06440_c0), EC 6.1.1.5
   ATP + L-Isoleucine + tRNA(Ile) -> PPi + H+ + AMP + L-Isoleucyl-tRNA(Ile)  (cytosol)
   Genes: sequence_1_718935_721673 or sequence_2_442262_444838

10. L-Leucine:tRNA(Leu) ligase (AMP-forming) (rxn06441_c0), EC 6.1.1.4
   ATP + L-Leucine + tRNA(Leu) <-> PPi + H+ + AMP + L-Leucyl-tRNA  (cytosol)
   Genes: sequence_1_514755_517295

11. L-Methionine:tRNAMet ligase (AMP-forming) (rxn06443_c0), EC 6.1.1.10
   ATP + L-Methionine + tRNA(Met) <-> PPi + H+ + AMP + L-Methionyl-tRNA  (cytosol)
   Genes: sequence_2_830506_832005

12. L-Phenylalanine:tRNA(Ala) ligase (AMP-forming) (rxn06444_c0), EC 6.1.1.20
   ATP + L-Phenylalanine + tRNA(Phe) <-> PPi + H+ + AMP + L-Phenylalanyl-tRNA(Phe)  (cytosol)
   Genes: sequence_1_627351_628379 and sequence_1_628410_630770

13. L-Proline:tRNA(Pro) ligase (AMP-forming) (rxn06445_c0), EC 6.1.1.15
   ATP + L-Proline + tRNA(Pro) <-> PPi + 2 H+ + AMP + L-Prolyl-tRNA(Pro)  (cytosol)
   Genes: sequence_1_330163_331596

14. L-Serine:tRNA(Ser) ligase (AMP-forming) (rxn06446_c0), EC 6.1.1.11
   ATP + L-Serine + tRNA(Ser) <-> PPi + 2 H+ + AMP + L-Seryl-tRNA(Ser)  (cytosol)
   Genes: sequence_1_538042_539298

15. L-Threonine:tRNA(Thr) ligase (AMP-forming) (rxn06447_c0), EC 6.1.1.3
   ATP + L-Threonine + tRNA(Thr) <-> PPi + 2 H+ + AMP + L-Threonyl-tRNA(Thr)  (cytosol)
   Genes: sequence_2_1106672_1104978

16. L-Tryptophan -tRNA(Trp) ligase (AMP-forming) (rxn06448_c0), EC 6.1.1.2
   ATP + L-Tryptophan + tRNA(Trp) -> PPi + H+ + AMP + L-Tryptophanyl-tRNA(Trp)  (cytosol)
   Genes: sequence_2_490018_491019

17. L-Valine:tRNAVal ligase (AMP-forming) (rxn06449_c0), EC 6.1.1.9
   ATP + L-Valine + tRNA(Val) <-> PPi + H+ + AMP + L-Valyl-tRNA(Val)  (cytosol)
   Genes: sequence_1_718935_721673 or sequence_2_442277_444925

18. L-Aspartate:tRNA(Asp) ligase (AMP-forming) (rxn06936_c0), EC 6.1.1.23
   ATP + L-Aspartate + tRNA(Asp) <-> PPi + H+ + AMP + L-Aspartyl-tRNA(Asp)  (cytosol)
   Genes: sequence_2_242962_244713 or sequence_2_528192_529943

19. L-Glutamate:tRNA(Glu) ligase (AMP-forming) (rxn06937_c0), EC 6.1.1.24
   ATP + L-Glutamate + tRNA-Glu -> PPi + H+ + AMP + L-Glutamyl-tRNA-Glu  (cytosol)
   Genes: sequence_1_534616_536163

20. Lysyl-tRNA synthetase (rxn08857_c0), EC 6.1.1.6
   ATP + L-Lysine + tRNA(Lys) <-> PPi + H+ + AMP + L-Lysine-tRNA (Lys)  (cytosol)
   Genes: sequence_2_535514_536968

Genes: sequence_2_1031948_1030740, sequence_2_452916_454661, sequence_2_763615_765306, sequence_1_318907_320295, sequence_1_772542_773939, sequence_2_463779_465152, sequence_2_795546_796781, sequence_1_718935_721673, sequence_2_442262_444838, sequence_1_514755_517295, sequence_2_830506_832005, sequence_1_627351_628379, sequence_1_628410_630770, sequence_1_330163_331596, sequence_1_538042_539298, sequence_2_1106672_1104978, sequence_2_490018_491019, sequence_2_442277_444925, sequence_2_242962_244713, sequence_2_528192_529943, sequence_1_534616_536163, sequence_2_535514_536968